Primary bile acid biosynthesis in [Clostridium] sp. 26 22 (metagenomic species pangenome msp_0947)
Subsystem of Gut microbiome atlas model msp_0947, a genome-scale metabolic model of [Clostridium] sp. 26 22 (metagenomic species pangenome msp_0947). It holds 4 reactions.
The model file names no subsystems; reactions are grouped by the subsystem or pathway that their identifiers have in BiGG, VMH, KEGG or MetaCyc, so a group may be only a fragment of its pathway.

- H2O + Taurocholate ⇌ Taurine + Cholate in the cytosol. Taurocholate amidohydrolase (EC 3.5.1.24), no gene assigned.
- H2O + Taurochenodeoxycholate ⇌ Taurine + Chenodiol in the cytosol. chenodeoxycholoyltaurine amidohydrolase (EC 3.5.1.24, 3.5.1.74), no gene assigned.
- H2O + Glycochenodeoxycholate ⇌ Glycine + Chenodiol in the cytosol. Glycochenodeoxycholate amidohydrolase (EC 3.5.1.24), no gene assigned.
- H2O + Glycocholate ⇌ Glycine + Cholate in the cytosol. Glycocholate amidohydrolase (EC 3.5.1.24), no gene assigned.